Methane metabolism in Escherichia coli MS 115 1
Subsystem of AGORA2 Escherichia coli MS 115 1, a genome-scale metabolic model of Escherichia coli MS 115 1, version 2.01. It holds 5 reactions and 6 genes.

1. 6-phospho-3-hexuloisomerase, EC 5.3.1.27
   D-arabino-6-Phospho-hex-3-ulose ⇌ D-Fructose 6-phosphate  (cytosol)
   Genes: WP_001149592.1 or HMPREF9540_RS04400

2. alpha,beta-Dihydroxyethyl-TPP:formaldehyde glycolaldehydetransferase
   alpha,beta-Dihydroxyethyl-ThDP + formaldehyde ⇌ glycerone + H+ + Thiamine diphosphate  (cytosol)
   Genes: WP_000006815.1

3. D-Xylulose-5-phosphate:formaldehyde glycolaldehydetransferase
   formaldehyde + D-xylulose 5-phosphate(2-) ⇌ glycerone + Glyceraldehyde 3-phosphate  (cytosol)
   Genes: WP_000006815.1

4. formaldehyde dehydrogenase, EC 1.1.1, 1.1.1.284
   hydroxymethylglutathione + NAD+ ⇌ S-formylglutathionate(1-) + H+ + NADH  (cytosol)
   Genes: HMPREF9540_RS22060 or WP_000842102.1

5. S-(hydroxymethyl)glutathione:NADP+ oxidoreductase, EC 1.1.1.284
   S-(hydroxymethyl)glutathione(1-) + NADP+ ⇌ S-formylglutathionate(1-) + H+ + NADPH  (cytosol)
   Genes: WP_000646142.1 or (HMPREF9540_RS22060 or WP_000842102.1)

Genes: WP_001149592.1, HMPREF9540_RS04400, WP_000006815.1, HMPREF9540_RS22060, WP_000842102.1, WP_000646142.1